Cardiolipin Biosynthesis CL(22:5(4Z,7Z,10Z,13Z,16Z)/18:1(9Z)/20:3(11Z,14Z,17Z)/18:1(9Z)) (SMP0322011)

Organism: Mus musculus
Category: Metabolite Pathway / Metabolic

Summary
Cardiolipin (CL) is an important component of the inner mitochondrial membrane where it constitutes about 20% of the total lipid composition. It is essential for the optimal function of numerous enzymes that are involved in mitochondrial energy metabolism (Wikipedia). Cardiolipin biosynthesis occurs mainly in the mitochondria, but there also exists an alternative synthesis route for CDP-diacylglycerol that takes place in the endoplasmic reticulum. This second route may supplement this pathway. All membrane-localized enzymes are coloured dark green in the image. First, dihydroxyacetone phosphate (or glycerone phosphate) from glycolysis is used by the cytosolic enzyme glycerol-3-phosphate dehydrogenase [NAD(+)] to synthesize sn-glycerol 3-phosphate. Second, the mitochondrial outer membrane enzyme glycerol-3-phosphate acyltransferase esterifies an acyl-group to the sn-1 position of sn-glycerol 3-phosphate to form 1-acyl-sn-glycerol 3-phosphate (lysophosphatidic acid or LPA). Third, the enzyme 1-acyl-sn-glycerol-3-phosphate acyltransferase converts LPA into phosphatidic acid (PA or 1,2-diacyl-sn-glycerol 3-phosphate) by esterifying an acyl-group to the sn-2 position of the glycerol backbone. PA is then transferred to the inner mitochondrial membrane to continue cardiolipin synthesis. Fourth, magnesium-dependent phosphatidate cytidylyltransferase catalyzes the conversion of PA into CDP-diacylglycerol. Fifth, CDP-diacylglycerol--glycerol-3-phosphate 3-phosphatidyltransferase synthesizes phosphatidylglycerophosphate (PGP). Sixth, phosphatidylglycerophosphatase and protein-tyrosine phosphatase dephosphorylates PGP to form phosphatidylglycerol (PG). Last, cardiolipin synthase catalyzes the synthesis of cardiolipin by transferring a phosphatidyl group from a second CDP-diacylglycerol to PG. It requires a divalent metal cation cofactor.

Reactions among these elements
1. Dihydroxyacetone phosphate + NADH => Glycerol 3-phosphate + NAD; catalyst: Glycerol-3-phosphate dehydrogenase [NAD(+)], cytoplasmic (Gpd1)
2. Osbondoyl-CoA + Glycerol 3-phosphate => Coenzyme A + LysoPA(22:5(4Z,7Z,10Z,13Z,16Z)/0:0); catalyst: Glycerol-3-phosphate acyltransferase (Gpam)
3. LysoPA(22:5(4Z,7Z,10Z,13Z,16Z)/0:0) + Oleoyl-CoA => PA(22:5(4Z,7Z,10Z,13Z,16Z)/18:1(9Z)) + Coenzyme A; catalyst: 1-Acyl-sn-glycerol-3-phosphate acyltransferase epsilon (Agpat5)
4. Cytidine triphosphate + PA(22:5(4Z,7Z,10Z,13Z,16Z)/18:1(9Z)) => Pyrophosphate + CDP-DG(22:5(4Z,7Z,10Z,13Z,16Z)/18:1(9Z)); catalyst: Phosphatidate cytidylyltransferase 2 (Cds2)
5. CDP-DG(22:5(4Z,7Z,10Z,13Z,16Z)/18:1(9Z)) + Glycerol 3-phosphate => PGP(22:5(4Z,7Z,10Z,13Z,16Z)/18:1(9Z)) + Cytidine monophosphate; catalyst: CDP-diacylglycerol--glycerol-3-phosphate 3-phosphatidyltransferase, mitochondrial (Pgs1)

Proteins
Glycerol-3-phosphate dehydrogenase [NAD(+)], cytoplasmic (Gpd1, P13707); Glycerol-3-phosphate dehydrogenase [NAD(+)], cytoplasmic (Gpd1, Q5DTS5); 1-Acyl-sn-glycerol-3-phosphate acyltransferase epsilon (Agpat5, Q9D1E8); 1-acyl-sn-glycerol-3-phosphate acyltransferase epsilon (Agpat5, Q8CGN6); Phosphatidate cytidylyltransferase 2 (Cds2, Q99L43); Phosphatidate cytidylyltransferase 2 (Cds2, Q6NSU1); CDP-diacylglycerol--glycerol-3-phosphate 3-phosphatidyltransferase, mitochondrial (Pgs1, Q8BHF7); CDP-diacylglycerol--glycerol-3-phosphate 3-phosphatidyltransferase, mitochondrial (Pgs1, Q8R4R7); Phosphatidylglycerophosphatase and protein-tyrosine phosphatase 1 (Ptpmt1, Q66GT5); Phosphatidylglycerophosphatase and protein-tyrosine phosphatase 1 (Ptpmt1, Q9D622); Glycerol-3-phosphate acyltransferase; Cardiolipin synthase

Genes in the diagram
Gpam, Crls1

Metabolites
CDP-DG(22:5(4Z,7Z,10Z,13Z,16Z)/18:1(9Z)); Coenzyme A; Cytidine monophosphate; Cytidine triphosphate; Dihydroxyacetone phosphate; Glycerol 3-phosphate; Hydrogen Ion; LysoPA(22:5(4Z,7Z,10Z,13Z,16Z)/0:0); NAD; NADH; Oleoyl-CoA; Osbondoyl-CoA; PA(22:5(4Z,7Z,10Z,13Z,16Z)/18:1(9Z)); PG(16:0/16:0); PGP(22:5(4Z,7Z,10Z,13Z,16Z)/18:1(9Z)); Phosphate; Pyrophosphate; Water

References
PMID 3027100, PMID 3755721, PMID 3015943, PMID 1721057, PMID 16682971, PMID 16141072